Butanoate metabolism in Corynebacterium diphtheriae (strain CDCE 8392)
Subsystem of Path2Models BMID000000140906, a genome-scale metabolic model of Corynebacterium diphtheriae (strain CDCE 8392). It holds 15 reactions and 23 genes.
The model assigns no subsystems; reactions are grouped by the KEGG pathway of their KEGG reaction, so a group may be only a fragment of its pathway. Arrows are two-way because the pipeline did not curate directions.

- H2O + crotonoyl-CoA(4-) ⇌ (S)-3-hydroxybutanoyl-CoA(4-) in the intracellular. (S)-3-Hydroxybutanoyl-CoA hydro-lyase (EC 4.2.1.-, 4.2.1.116, 4.2.1.17, 4.2.1.55), encoded by CDCE8392_0725 or MetaCyc_GHJP_744_MONOMER or MetaCyc_GHJP_817_MONOMER.
- 2 H(+) + NADH(2-) + succinate(2-) ⇌ 4-oxobutanoate + H2O + NAD(+) in the intracellular. Succinate-semialdehyde:NAD+ oxidoreductase (EC 1.2.1.16, 1.2.1.24), encoded by CDCE8392_0745 or CDCE8392_2219.
- H(+) + NADH(2-) + (R)-acetoin ⇌ (R,R)-butane-2,3-diol + NAD(+) in the intracellular. (R,R)-Butane-2,3-diol:NAD+ oxidoreductase (EC 1.1.1.4), encoded by CDCE8392_2044.
- H(+) + NADH(2-) + butane-2,3-dione ⇌ (R)-acetoin + NAD(+) in the intracellular. (R)-Acetoin:NAD+ oxidoreductase (EC 1.1.1.303, 1.1.1.4, 1.1.1.5), encoded by CDCE8392_2044.
- H(+) + 2-acetyllactate ⇌ CO(2) + (R)-acetoin in the intracellular. 2-Acetolactate carboxy-lyase (EC 4.1.1.5), encoded by CDCE8392_0895 or MetaCyc_GHJP_916_MONOMER.
- H(+) + 2 pyruvate ⇌ CO(2) + 2-acetyllactate in the intracellular. pyruvate:pyruvate acetaldehydetransferase (decarboxylating) (EC 2.2.1.6, 4.1.3.18), encoded by CDCE8392_1004 or CDCE8392_1005 or MetaCyc_GHJP_1026_MONOMER or MetaCyc_GHJP_1027_MONOMER.
- H(+) + CO(2) + reduced ferredoxin + acetyl-CoA(4-) ⇌ CoA + oxidized ferredoxin + pyruvate in the intracellular. pyruvate:ferredoxin 2-oxidoreductase (CoA-acetylating) (EC 1.2.7.-, 1.2.7.1), encoded by CDCE8392_0318 or CDCE8392_0331 or CDCE8392_0593 or CDCE8392_1583.
- CoA + pyruvate ⇌ acetyl-CoA(4-) + formate in the intracellular. Acetyl-CoA:formate C-acetyltransferase (EC 1.97.1.4, 2.3.1.54), encoded by CDCE8392_0331 or CDCE8392_0318 or CDCE8392_0593 or CDCE8392_1583 or MetaCyc_GHJP_344_MONOMER or MetaCyc_GHJP_345_MONOMER.
- H(+) + NADH(2-) + butanal ⇌ butan-1-ol + NAD(+) in the intracellular. R03544 (EC 1.1.1.-), no gene assigned.
- H(+) + butanal + NADPH ⇌ butan-1-ol + NADP(+) in the intracellular. R03545 (EC 1.1.1.-), no gene assigned.
- 2 H(+) + succinate(2-) + NADPH ⇌ 4-oxobutanoate + H2O + NADP(+) in the intracellular. Succinate-semialdehyde:NADP+ oxidoreductase (EC 1.2.1.16, 1.2.1.79), encoded by CDCE8392_0745 or CDCE8392_2219 or MetaCyc_GHJP_765_MONOMER.
- H(+) + butanoyl-CoA + NADPH ⇌ butanal + CoA + NADP(+) in the intracellular. butanal:NADP+ oxidoreductase (CoA-acylating) (EC 1.2.1.10, 1.2.1.57), no gene assigned.
- 4-oxobutanoate + L-glutamate ⇌ 4-aminobutanoate + 2-oxoglutarate in the intracellular. 4-aminobutanoate:2-oxoglutarate aminotransferase (EC 2.6.1.19), encoded by MetaCyc_GHJP_1098_MONOMER.
- succinate(2-) + Ubiquinone ⇌ Ubiquinol + fumarate(2-) in the intracellular. Succinate:ubiquinone oxidoreductase (EC 1.3.5.1), encoded by CDCE8392_0320 or CDCE8392_0321 or CDCE8392_0322.
- fumarate(2-) ⇌ maleate(2-) in the intracellular. Maleate cis-trans-isomerase (EC 5.2.1.1), no gene assigned.